Pathway: Porphyrin metabolism - Listeria monocytogenes FSL R2-561
KEGG pathway lmg00860
Organism: Listeria monocytogenes FSL R2-561 (Prokaryotes > Bacteria > Bacilli > Listeria)
The steps and any description are KEGG's general ones. This genome's genes are matched to them by orthology.
Class: Metabolism > Metabolism of cofactors and vitamins

[Cobalamin biosynthesis, anaerobic, uroporphyrinogen III => sirohydrochlorin => cobyrinate a,c-diamide (module M00924, complete in this genome)]
(1) Uroporphyrinogen III => Precorrin 2. 2 S-Adenosyl-L-methionine + Uroporphyrinogen III <=> 2 S-Adenosyl-L-homocysteine + Precorrin 2 (R03194, EC 2.1.1.107). Catalysed by uroporphyrinogen III methyltransferase / synthase: LMKG_01727.
(2) Precorrin 2 => Sirohydrochlorin. Precorrin 2 + NAD+ <=> Sirohydrochlorin + NADH + H+ (R03947, EC 1.3.1.76). Catalysed by precorrin-2 dehydrogenase: LMKG_03175.
(3) Sirohydrochlorin => Cobalt-sirohydrochlorin. Sirohydrochlorin + Cobalt ion <=> Cobalt-sirohydrochlorin + 2 H+ (R05807, EC 4.99.1.3). Catalysed by sirohydrochlorin cobaltochelatase: LMKG_01726.
(4) Cobalt-sirohydrochlorin => Cobalt-factor III. Cobalt-sirohydrochlorin + S-Adenosyl-L-methionine <=> Cobalt-factor III + S-Adenosyl-L-homocysteine (R05808, EC 2.1.1.151). Catalysed by precorrin-2/cobalt-factor-2 C20-methyltransferase: LMKG_01725.
(5) Cobalt-factor III => Cobalt-precorrin 4. S-Adenosyl-L-methionine + Cobalt-factor III + Reduced acceptor <=> S-Adenosyl-L-homocysteine + Cobalt-precorrin 4 + Acceptor (R11580, EC 2.1.1.272). Catalysed by precorrin-3B C17-methyltransferase / cobalt-factor III methyltransferase: LMKG_01729.
(6) Cobalt-precorrin 4 => Cobalt-precorrin 5A. Cobalt-precorrin 4 + S-Adenosyl-L-methionine <=> Cobalt-precorrin 5A + S-Adenosyl-L-homocysteine (R05810, EC 2.1.1.271). Catalysed by precorrin-4/cobalt-precorrin-4 C11-methyltransferase: LMKG_01731.
(7) Cobalt-precorrin 5A => Cobalt-precorrin 5B. Cobalt-precorrin 5A + H2O <=> Cobalt-precorrin 5B + Acetaldehyde (R07772, EC 3.7.1.12). Catalysed by cobalt-precorrin 5A hydrolase: LMKG_01730.
(8) Cobalt-precorrin 5B => Cobalt-precorrin 6. Cobalt-precorrin 5B + S-Adenosyl-L-methionine <=> Cobalt-precorrin 6 + S-Adenosyl-L-homocysteine (R07773, EC 2.1.1.195). Catalysed by cobalt-precorrin-5B (C1)-methyltransferase: LMKG_01734.
(9) Cobalt-precorrin 6 => Cobalt-dihydro-precorrin 6. Cobalt-precorrin 6 + NADH + H+ <=> Cobalt-dihydro-precorrin 6 + NAD+ (R05812, EC 1.3.1.106). Catalysed by precorrin-6A/cobalt-precorrin-6A reductase: LMKG_01728.
(10) Cobalt-dihydro-precorrin 6 => Cobalt-precorrin 7. Cobalt-dihydro-precorrin 6 + S-Adenosyl-L-methionine <=> Cobalt-precorrin 7 + S-Adenosyl-L-homocysteine + CO2 (R07774, EC 2.1.1.196). Catalysed by cobalt-precorrin-6B (C15)-methyltransferase: LMKG_01732.
(11) Cobalt-precorrin 7 => Cobalt-precorrin 8. Cobalt-precorrin 7 + S-Adenosyl-L-methionine <=> Cobalt-precorrin 8 + S-Adenosyl-L-homocysteine (R07775, EC 2.1.1.289). Catalysed by cobalt-precorrin-7 (C5)-methyltransferase: LMKG_01733.
(12) Cobalt-precorrin 8 <=> Cobyrinate (R05814, EC 5.4.99.60). Catalysed by precorrin-8X/cobalt-precorrin-8 methylmutase: LMKG_01735.
(13) Cobyrinate => Cob(II)yrinate a,c diamide. Cobyrinate + 2 L-Glutamine + 2 ATP + 2 H2O <=> Cob(II)yrinate a,c diamide + 2 L-Glutamate + 2 ADP + 2 Orthophosphate (R05815, EC 6.3.5.11). Catalysed by cobyrinic acid a,c-diamide synthase: LMKG_01737.

[Heme biosynthesis, bacteria, glutamyl-tRNA => coproporphyrin III => heme (module M00926, complete in this genome)]
(1) L-Glutamyl-tRNA(Glu) => (S)-4-Amino-5-oxopentanoate. L-Glutamyl-tRNA(Glu) + NADPH + H+ <=> (S)-4-Amino-5-oxopentanoate + tRNA(Glu) + NADP+ (R04109, EC 1.2.1.70). Catalysed by glutamyl-tRNA reductase: LMKG_00652.
(2) (S)-4-Amino-5-oxopentanoate => 5-Aminolevulinate. 5-Aminolevulinate <=> (S)-4-Amino-5-oxopentanoate (R02272, EC 5.4.3.8). Catalysed by glutamate-1-semialdehyde 2,1-aminomutase: LMKG_00656, LMKG_02672.
(3) 5-Aminolevulinate => Porphobilinogen. 2 5-Aminolevulinate <=> Porphobilinogen + 2 H2O (R00036, EC 4.2.1.24). Catalysed by porphobilinogen synthase: LMKG_00655.
(4) Porphobilinogen => Hydroxymethylbilane. 4 Porphobilinogen + H2O <=> Hydroxymethylbilane + 4 Ammonia (R00084, EC 2.5.1.61). Catalysed by hydroxymethylbilane synthase: LMKG_00653.
(5) Hydroxymethylbilane => Uroporphyrinogen III. Hydroxymethylbilane <=> Uroporphyrinogen III + H2O (R03165, EC 4.2.1.75). Catalysed by uroporphyrinogen-III synthase: LMKG_00654; uroporphyrinogen III methyltransferase / synthase: LMKG_01727.
(6) Uroporphyrinogen III => Coproporphyrinogen III. Uroporphyrinogen III <=> Coproporphyrinogen III + 4 CO2 (R03197, EC 4.1.1.37). Catalysed by uroporphyrinogen decarboxylase: LMKG_00097.
(7) Coproporphyrinogen III => Coproporphyrin III. Coproporphyrinogen III + 3 Oxygen <=> Coproporphyrin III + 3 Hydrogen peroxide (R04178, EC 1.3.3.15). Catalysed by protoporphyrinogen/coproporphyrinogen III oxidase: LMKG_02408.
(8) Coproporphyrin III => Fe-coproporphyrin III. Fe-coproporphyrin III + 2 H+ <=> Coproporphyrin III + Fe2+ (R11329, EC 4.99.1.9). Catalysed by protoporphyrin/coproporphyrin ferrochelatase: LMKG_00098.
(9) Fe-coproporphyrin III => Heme. Fe-coproporphyrin III + 2 Hydrogen peroxide <=> Heme + 2 CO2 + 4 H2O (R11522, EC 1.3.98.5). Catalysed by hydrogen peroxide-dependent heme synthase: LMKG_00204.

[Heme biosynthesis, plants and bacteria, glutamate => heme (module M00121, partly present)]
(1) L-Glutamate => L-Glutamyl-tRNA(Glu). Reaction R05578. No gene is listed for this step.
(2) L-Glutamyl-tRNA(Glu) => (S)-4-Amino-5-oxopentanoate. Reaction R04109 (LMKG_00652), as in step 1 of module M00926.
(3) (S)-4-Amino-5-oxopentanoate => 5-Aminolevulinate. Reaction R02272 (LMKG_00656, LMKG_02672), as in step 2 of module M00926.
(4) 5-Aminolevulinate => Porphobilinogen. Reaction R00036 (LMKG_00655), as in step 3 of module M00926.
(5) Porphobilinogen => Hydroxymethylbilane. Reaction R00084 (LMKG_00653), as in step 4 of module M00926.
(6) Hydroxymethylbilane => Uroporphyrinogen III. Reaction R03165 (LMKG_00654, LMKG_01727), as in step 5 of module M00926.
(7) Uroporphyrinogen III => Coproporphyrinogen III. Reaction R03197 (LMKG_00097), as in step 6 of module M00926.
(8) Coproporphyrinogen III => Protoporphyrinogen IX. Coproporphyrinogen III + 2 S-Adenosyl-L-methionine <=> Protoporphyrinogen IX + 2 CO2 + 2 L-Methionine + 2 5'-Deoxyadenosine (R06895, EC 1.3.98.3). Catalysed by oxygen-independent coproporphyrinogen III oxidase: LMKG_00737.
(9) Protoporphyrinogen IX => Protoporphyrin. Protoporphyrinogen IX + 3 Oxygen <=> Protoporphyrin + 3 Hydrogen peroxide (R03222, EC 1.3.3.4). Catalysed by protoporphyrinogen/coproporphyrinogen III oxidase: LMKG_02408.
(10) Protoporphyrin => Heme. Protoporphyrin + Fe2+ <=> Heme + 2 H+ (R00310, EC 4.98.1.1). Catalysed by protoporphyrin/coproporphyrin ferrochelatase: LMKG_00098.

[Cobalamin biosynthesis, cobyrinate a,c-diamide => cobalamin (module M00122, partly present)]
(1) Cob(II)yrinate a,c diamide => Adenosyl cobyrinate a,c diamide. 2 ATP + 2 Cob(II)yrinate a,c diamide + [Reduced NADPH---hemoprotein reductase] <=> 2 Triphosphate + 2 Adenosyl cobyrinate a,c diamide + [Oxidized NADPH---hemoprotein reductase] (R12184, EC 2.5.1.17). Catalysed by cob(I)alamin adenosyltransferase: LMKG_01719.
(2) Adenosyl cobyrinate a,c diamide => Adenosyl cobyrinate hexaamide. Adenosyl cobyrinate a,c diamide + 4 L-Glutamine + 4 ATP + 4 H2O <=> Adenosyl cobyrinate hexaamide + 4 L-Glutamate + 4 Orthophosphate + 4 ADP (R05225, EC 6.3.5.10). Catalysed by adenosylcobyric acid synthase: LMKG_01720.
(3) Adenosyl cobyrinate hexaamide => Adenosyl cobinamide. ATP + Adenosyl cobyrinate hexaamide + (R)-1-Aminopropan-2-ol <=> ADP + Orthophosphate + Adenosyl cobinamide (R07302, EC 6.3.1.10). Catalysed by adenosylcobinamide-phosphate synthase: LMKG_01736.
(4) Adenosyl cobinamide => Adenosyl cobinamide phosphate. Adenosyl cobinamide + ATP <=> Adenosyl cobinamide phosphate + ADP (R05221, EC 2.7.1.156). Catalysed by adenosylcobinamide kinase / adenosylcobinamide-phosphate guanylyltransferase: LMKG_01787. Alternatively: Adenosyl cobinamide + GTP <=> Adenosyl cobinamide phosphate + GDP (R06558, EC 2.7.1.156). Catalysed by adenosylcobinamide kinase / adenosylcobinamide-phosphate guanylyltransferase: LMKG_01787.
* Alternative to steps 3-4: Adenosyl cobyrinate hexaamide => Adenosyl cobinamide phosphate. Adenosyl cobyrinate hexaamide + D-1-Aminopropan-2-ol O-phosphate + ATP <=> Adenosyl cobinamide phosphate + ADP + Orthophosphate (R06529, EC 6.3.1.10). Catalysed by adenosylcobinamide-phosphate synthase: LMKG_01736.
(5) Adenosyl cobinamide phosphate => Adenosine-GDP-cobinamide. Adenosyl cobinamide phosphate + GTP <=> Adenosine-GDP-cobinamide + Diphosphate (R05222, EC 2.7.7.62). Catalysed by adenosylcobinamide kinase / adenosylcobinamide-phosphate guanylyltransferase: LMKG_01787.
(6) New starting compound: Dimethylbenzimidazole => N1-(5-Phospho-alpha-D-ribosyl)-5,6-dimethylbenzimidazole. Reaction R04148. No gene is listed for this step.
(7) N1-(5-Phospho-alpha-D-ribosyl)-5,6-dimethylbenzimidazole => alpha-Ribazole. N1-(5-Phospho-alpha-D-ribosyl)-5,6-dimethylbenzimidazole + H2O <=> alpha-Ribazole + Orthophosphate (R04594, EC 3.1.3.73). Catalysed by alpha-ribazole phosphatase: LMKG_01785.
(8) Adenosine-GDP-cobinamide + alpha-Ribazole => Cobamide coenzyme. Cobamide coenzyme + GMP <=> Adenosine-GDP-cobinamide + alpha-Ribazole (R05223, EC 2.7.8.26). Catalysed by adenosylcobinamide-GDP ribazoletransferase: LMKG_01786.

[Cobalamin biosynthesis, aerobic, uroporphyrinogen III => precorrin 2 => cobyrinate a,c-diamide (module M00925, partly present)]
(1) Uroporphyrinogen III => Precorrin 2. Reaction R03194 (LMKG_01727), as in step 1 of module M00924.
(2) Precorrin 2 => Precorrin 3A. S-Adenosyl-L-methionine + Precorrin 2 <=> S-Adenosyl-L-homocysteine + Precorrin 3A + H+ (R03948, EC 2.1.1.130). Catalysed by precorrin-2/cobalt-factor-2 C20-methyltransferase: LMKG_01725.
(3) Precorrin 3A => Precorrin 3B. Reaction R05217. No gene is listed for this step.
(4) Precorrin 3B => Precorrin 4. S-Adenosyl-L-methionine + Precorrin 3B <=> S-Adenosyl-L-homocysteine + Precorrin 4 (R05180, EC 2.1.1.131). Catalysed by precorrin-3B C17-methyltransferase / cobalt-factor III methyltransferase: LMKG_01729.
(5) Precorrin 4 => Precorrin 5. S-Adenosyl-L-methionine + Precorrin 4 <=> S-Adenosyl-L-homocysteine + Precorrin 5 (R05181, EC 2.1.1.133). Catalysed by precorrin-4/cobalt-precorrin-4 C11-methyltransferase: LMKG_01731.
(6) Precorrin 5 => Precorrin 6X. Reaction R05219. No gene is listed for this step.
(7) Precorrin 6X => Precorrin 6Y. Precorrin 6Y + NADP+ <=> Precorrin 6X + NADPH + H+ (R05150, EC 1.3.1.54). Catalysed by precorrin-6A/cobalt-precorrin-6A reductase: LMKG_01728.
(8) Precorrin 6Y => Precorrin 8X. Reaction R05149. No gene is listed for this step.
(9) Precorrin 8X <=> Hydrogenobyrinate (R05177, EC 5.4.99.61). Catalysed by precorrin-8X/cobalt-precorrin-8 methylmutase: LMKG_01735.
(10) Hydrogenobyrinate => Hydrogenobyrinate a,c diamide. Hydrogenobyrinate + 2 L-Glutamine + 2 ATP + 2 H2O <=> Hydrogenobyrinate a,c diamide + 2 Orthophosphate + 2 L-Glutamate + 2 ADP (R05224, EC 6.3.5.9). Catalysed by cobyrinic acid a,c-diamide synthase: LMKG_01737.
(11) Hydrogenobyrinate a,c diamide => Cob(II)yrinate a,c diamide. Reaction R05227. No gene is listed for this step.

[Further reactions]
* Cob(I)yrinate a,c diamide => Adenosyl cobyrinate a,c diamide. Cob(I)yrinate a,c diamide + ATP <=> Adenosyl cobyrinate a,c diamide + Triphosphate (R05220, EC 2.5.1.17). Catalysed by cob(I)alamin adenosyltransferase: LMKG_01719.
* Uroporphyrinogen I => Coproporphyrinogen I. Uroporphyrinogen I <=> Coproporphyrinogen I + 4 CO2 (R04972, EC 4.1.1.37). Catalysed by uroporphyrinogen decarboxylase: LMKG_00097.
* Heme => Heme O. Heme + H2O + trans,trans-Farnesyl diphosphate <=> Heme O + Diphosphate (R07411, EC 2.5.1.141). Catalysed by heme o synthase: LMKG_00266.
* Heme O => Heme A. Heme O + H2O + 2 Acceptor <=> Heme A + 2 Reduced acceptor (R07412, EC 1.17.99.9). Catalysed by heme a synthase: LMKG_00265.
* Heme => 5-Oxo-delta-bilirubin + Fe2+. Heme + 5 Reduced acceptor + 4 Oxygen <=> 5-Oxo-delta-bilirubin + Fe2+ + Formaldehyde + 5 Acceptor + 4 H2O (R10468, EC 1.14.99.48). Catalysed by heme oxygenase (staphylobilin-producing): LMKG_01417.
* Cob(I)alamin => Cobamide coenzyme. ATP + Cob(I)alamin <=> Triphosphate + Cobamide coenzyme (R01492, EC 2.5.1.154, 2.5.1.17). Catalysed by cob(I)alamin adenosyltransferase: LMKG_01719; ethanolamine utilization cobalamin adenosyltransferase: LMKG_01750.
* L-Threonine => L-Threonine O-3-phosphate. L-Threonine + ATP <=> L-Threonine O-3-phosphate + ADP (R06531, EC 2.7.1.177). Catalysed by L-threonine kinase: LMKG_01764.
* L-Threonine O-3-phosphate => D-1-Aminopropan-2-ol O-phosphate. L-Threonine O-3-phosphate <=> D-1-Aminopropan-2-ol O-phosphate + CO2 (R06530, EC 4.1.1.81). Catalysed by threonine-phosphate decarboxylase: LMKG_01765.
* Cobinamide => Adenosyl cobinamide. ATP + Cobinamide <=> Triphosphate + Adenosyl cobinamide (R07268, EC 2.5.1.17). Catalysed by cob(I)alamin adenosyltransferase: LMKG_01719.

[Modules complete in this genome]
* Heme biosynthesis, bacteria, glutamyl-tRNA => coproporphyrin III => heme (M00926)
* Cobalamin biosynthesis, anaerobic, uroporphyrinogen III => sirohydrochlorin => cobyrinate a,c-diamide (M00924)
